Pathway: Bacterial chemotaxis - Geobacillus sp. WCH70
KEGG pathway gwc02030
Organism: Geobacillus sp. WCH70 (Prokaryotes > Bacteria > Bacilli > Geobacillus)
Genes are placed on KEGG's reference pathway by orthology. The organism may not use every step.
Class: Cellular Processes > Cell motility

## Interactions and regulation (reference wiring, genes placed by orthology)
  GWCH70_1134 [cheA] activates GWCH70_1248 [cheY]/GWCH70_1124 [cheY], GWCH70_1133 [cheB] and GWCH70_0936 [cheV] by phosphorylation.
  GWCH70_1133 [cheB] activates and inhibits GWCH70_1221 [mcp] group (GWCH70_1221 [mcp], GWCH70_0373 [mcp], GWCH70_0918 [mcp], GWCH70_3316 [mcp]) by demethylation.
  GWCH70_1221 [mcp] group activates the complex of GWCH70_2282 [cheW]/GWCH70_1135 [cheW] + GWCH70_1134 [cheA].
  GWCH70_1248 [cheY]/GWCH70_1124 [cheY] acts indirectly on the complex of GWCH70_1123 [fliN] + GWCH70_1122 [fliM] + GWCH70_1112 [fliG].
  GWCH70_1248 [cheY]/GWCH70_1124 [cheY] dissociates from GWCH70_1136 [cheC].
  GWCH70_1136 [cheC] binds GWCH70_1137 [cheD].
  GWCH70_1137 [cheD] activates GWCH70_1221 [mcp] group.
  The complex of GWCH70_1123 [fliN] + GWCH70_1122 [fliM] + GWCH70_1112 [fliG] acts indirectly on the complex of GWCH70_2464 [motA] + GWCH70_2465 [motB].
  GWCH70_2147 [cheR] activates and inhibits GWCH70_1221 [mcp] group by methylation.
  GWCH70_1123 [fliN] inhibits GWCH70_1248 [cheY]/GWCH70_1124 [cheY] by dephosphorylation.

## Genes
  GWCH70_1221: methyl-accepting chemotaxis sensory transducer [K03406]
  GWCH70_0373: methyl-accepting chemotaxis sensory transducer [K03406]
  GWCH70_0918: methyl-accepting chemotaxis sensory transducer with Cache sensor [K03406]
  GWCH70_3316: methyl-accepting chemotaxis sensory transducer [K03406]
  GWCH70_1134: CheA signal transduction histidine kinase [K03407; EC 2.7.13.3]
  GWCH70_2282: CheW protein [K03408]
  GWCH70_1135: CheW protein [K03408]
  GWCH70_1248: response regulator receiver protein [K03413]
  GWCH70_1124: response regulator receiver protein [K03413]
  GWCH70_1136: CheC, inhibitor of MCP methylation [K03410]
  GWCH70_1133: response regulator receiver modulated CheB methylesterase [K03412; EC 3.1.1.61, 3.5.1.44]
  GWCH70_0936: response regulator receiver modulated CheW protein [K03415]
  GWCH70_1137: CheD [K03411; EC 3.5.1.44]
  GWCH70_2147: MCP methyltransferase, CheR-type [K00575; EC 2.1.1.80]
  GWCH70_1112: flagellar motor switch protein FliG [K02410]
  GWCH70_1122: flagellar motor switch protein FliM [K02416]
  GWCH70_1123: CheC, inhibitor of MCP methylation / FliN fusion protein [K02417]
  GWCH70_2464: MotA/TolQ/ExbB proton channel [K02556]
  GWCH70_2465: OmpA/MotB domain protein [K02557]
